filtered-Reactions.tbl (DriesClose/Validation-PaRMMoSaHN): L-methionine biosynthesis II (plants)
Organism: an organism or community that the file does not name
19 reactions and 5 genes.

1. ATP:L-homoserine O-phosphotransferase, EC 2.7.1.39
   ATP + L-Homoserine -> H+ + ADP + O-Phospho-L-homoserine  (cytosol)
   Genes: KDHFCO_06980
   KEGG R01771; MetaNetX MNXR100737

2. O-phosphorylhomoserine:selenocysteine Se-(3-amino-3-carboxypropyl)transferase, EC 2.5.1.48
   O-Phospho-L-homoserine + Selenocysteine -> Phosphate + Selenocystathionine  (cytosol)
   Genes: KDHFCO_00490 or KDHFCO_09215 or KDHFCO_11355

3. Selenocystathionine L-homocysteine-lyase (deaminating), EC 4.4.1.13, 4.4.1.6, 4.4.1.8
   H2O + Selenocystathionine -> Pyruvate + NH3 + Selenohomocysteine  (cytosol)
   Genes: KDHFCO_00490 or KDHFCO_09215
   KEGG R04941; MetaNetX MNXR104316

4. L-Cystine L-Cysteine-lyase (deaminating), EC 4.4.1.1, 4.2.1.15
   H2O + L-Cystine <-> Pyruvate + NH3 + Thiocysteine  (cytosol)
   Genes: KDHFCO_00490 or KDHFCO_09215 or KDHFCO_11355
   KEGG R02408; MetaNetX MNXR96943

5. 5-methyltetrahydropteroyltri-L-glutamate:L-selenohomocysteine Se-methyltransferase, EC 2.1.1.14
   5-Methyltetrahydropteroyltri-L-glutamate + Selenohomocysteine <-> Tetrahydropteroyltri-L-glutamate + Selenomethionine  (cytosol)
   Genes: KDHFCO_06390

6. O-Acetylhomoserine succinate-lyase (adding cysteine), EC 2.5.1.48
   Selenocysteine + O-Acetylhomoserine <-> H+ + Acetate + Selenocystathionine  (cytosol)
   Genes: KDHFCO_00490 or KDHFCO_09215 or KDHFCO_11355

7. O-Acetyl-L-homoserine succinate-lyase (adding cysteine), EC 2.5.1.48
   O-Acetyl-L-homoserine + L-Cysteine <-> H+ + Acetate + Cystathionine  (cytosol)
   Genes: KDHFCO_00490 or KDHFCO_09215 or KDHFCO_11355

8. Cystathionine L-homocysteine-lyase (deaminating), EC 4.4.1.13, 4.4.1.6, 4.4.1.8
   H2O + Cystathionine -> Pyruvate + NH3 + Homocysteine  (cytosol)
   Genes: KDHFCO_00490 or KDHFCO_09215

9. 5-Methyltetrahydropteroyltri-L-glutamate:L-homocysteine S-methyltransferase, EC 2.1.1.14
   Homocysteine + 5-Methyltetrahydropteroyltri-L-glutamate -> L-Methionine + Tetrahydropteroyltri-L-glutamate  (cytosol)
   Genes: KDHFCO_06390
   KEGG R04405; MetaNetX MNXR101555

10. O4-succinyl-L-homoserine:hydrogen sulfide S-(3-amino-3-carboxypropyl)transferase, EC 2.5.1.48
   H2S + O-Succinyl-L-homoserine <-> Homocysteine + Succinate  (cytosol)
   Genes: KDHFCO_00490 or KDHFCO_09215 or KDHFCO_11355
   KEGG R01288; MetaNetX MNXR104382

11. O-Succinyl-L-homoserine succinate-lyase (adding cysteine), EC 2.5.1.48
   H+ + Cystathionine + Succinate <-> L-Cysteine + O-Succinyl-L-homoserine  (cytosol)
   Genes: KDHFCO_00490 or KDHFCO_09215 or KDHFCO_11355
   KEGG R02508; MetaNetX MNXR107552

12. L-Cysteine hydrogen-sulfide-lyase (deaminating; pyruvate-forming), EC 4.4.1.1, 4.2.1.15
   H2O + L-Cysteine -> H+ + Pyruvate + NH3 + H2S  (cytosol)
   Genes: KDHFCO_00490 or KDHFCO_09215 or KDHFCO_11355
   KEGG R00782; MetaNetX MNXR96994

13. O-Succinyl-L-homoserine succinate-lyase (adding cysteine), EC 2.5.1.48
   L-Cysteine + O-Succinyl-L-homoserine <-> H+ + Succinate + (2R)-2-azaniumyl-4-{[(2R)-2-azaniumyl-2-carboxylatoethyl]sulfanyl}butanoate  (cytosol)
   Genes: KDHFCO_00490 or KDHFCO_09215 or KDHFCO_11355

14. O4-succinyl-L-homoserine:L-selenocysteine Se-(3-amino-3-carboxypropyl)transferase, EC 2.5.1.48
   Selenocysteine + O-Succinylhomoserine <-> H+ + Succinate + Selenocystathionine  (cytosol)
   Genes: KDHFCO_00490 or KDHFCO_09215 or KDHFCO_11355

15. O-phosphorylhomoserine:selenocysteine Se-(3-amino-3-carboxypropyl)transferase, EC 2.5.1.48
   Selenocysteine + O-Phosphorylhomoserine <-> Phosphate + H+ + Selenocystathionine  (cytosol)
   Genes: KDHFCO_00490 or KDHFCO_09215 or KDHFCO_11355
   KEGG R04944; MetaNetX MNXR109239

16. L-cystathionine L-homocysteine-lyase (deaminating; pyruvate-forming), EC 4.4.1.13, 4.4.1.6, 4.4.1.8
   H2O + (2R)-2-azaniumyl-4-{[(2R)-2-azaniumyl-2-carboxylatoethyl]sulfanyl}butanoate -> Pyruvate + NH3 + Homocysteine  (cytosol)
   Genes: KDHFCO_00490 or KDHFCO_09215

17. O-succinylhomoserine lyase (methanethiol), EC 2.5.1.48
   MTTL + O-Succinyl-L-homoserine -> H+ + L-Methionine + Succinate  (cytosol)
   Genes: KDHFCO_00490 or KDHFCO_09215 or KDHFCO_11355

18. S-Alkyl-L-cysteine alkylthiol-lyase (deaminating), EC 4.4.1.13, 4.4.1.6, 4.4.1.8
   H2O + H+ + S-Alkyl-L-cysteine -> Pyruvate + NH3 + Alkyl thiol  (cytosol)
   Genes: KDHFCO_00490 or KDHFCO_09215
   KEGG R02953; MetaNetX MNXR107849

19. RS-CH2-CH(NH3+)COO- thiol-lyase (deaminating), EC 4.4.1.13, 4.4.1.6, 4.4.1.8
   H2O + H+ + S-Aryl-L-cysteine -> Pyruvate + NH3 + RSH  (cytosol)
   Genes: KDHFCO_00490 or KDHFCO_09215
   KEGG R03528; MetaNetX MNXR108231

Genes: KDHFCO_00490, KDHFCO_09215, KDHFCO_11355, KDHFCO_06980, KDHFCO_06390